Alanine and aspartate metabolism in Enterococcus faecalis SF21520
Subsystem of AGORA2 Enterococcus faecalis SF21520, a genome-scale metabolic model of Enterococcus faecalis SF21520, version 2.01. It holds 6 reactions and 7 genes.

1. Alanine glyoxylate aminotransferase (irreversible) (AGTi), EC 2.6.1.44
   L-alanine + glyoxylate -> Glycine + Pyruvate  (cytosol)
   Genes: WQ3_RS18300 and WQ3_RS18300

2. Alanine Racemase (ALAR), EC 5.1.1.1
   L-alanine <-> D-alanine  (cytosol)
   Genes: 1169313.3.821.peg

3. D-alanine--D-alanine ligase (EC 6.3.2.4) (ALAALA)
   2 D-alanine + ATP -> ADP + D-Alanyl-D-alanine + H+ + phosphate  (cytosol)

4. Argininosuccinate Lyase (ARGSL), EC 4.3.2.1
   N(omega)-(L-Arginino)succinate <-> L-arginine + Fumarate  (cytosol)
   Genes: 1169313.3.2104_25.peg

5. L-Asparagine Amidohydrolase / Cyanoamino Acid Metabolism / Nitrogen Metabolism Ec:3.5.1.1 Ec:3.5.1.38 (r0127)
   L-asparagine + H2O -> L-aspartate + Ammonium  (cytosol)
   Genes: 1169313.3.1124_15.peg

6. Aspartate Transaminase (ASPTA), EC 2.6.1.1
   2-Oxoglutarate + L-aspartate <-> L-glutamate + Oxaloacetate  (cytosol)
   Genes: 1169313.3.154.peg or 1169313.3.2114.peg or 1169313.3.861.peg